Nitrogen metabolism in Lactobacillus brevis KB290
Subsystem of Path2Models BMID000000142807, a genome-scale metabolic model of Lactobacillus brevis KB290. It holds 6 reactions and 5 genes.
The model assigns no subsystems; reactions are grouped by the KEGG pathway of their KEGG reaction, so a group may be only a fragment of its pathway. Arrows are two-way because the pipeline did not curate directions.

reaction | equation | compartment | EC | gene rule | PMID
MNXR32767_i: L-Glutamate:ammonia ligase (ADP-forming) | H(+) + L-glutamine zwitterion + ADP + phosphate ⇌ NH4(+) + ATP + L-glutamate | intracellular | 6.3.1.2 | LVISKB_0980 | -
MNXR31608_i: L-glutamate:NAD+ oxidoreductase (transaminating) | H(+) + NADH(2-) + 2-oxoglutarate + L-glutamine zwitterion ⇌ NAD(+) + 2 L-glutamate | intracellular | 1.4.1.14 | LVISKB_1450 | -
MNXR31609_i: L-Glutamate:NADP+ oxidoreductase (transaminating) | H(+) + 2-oxoglutarate + L-glutamine zwitterion + NADPH ⇌ NADP(+) + 2 L-glutamate | intracellular | 1.4.1.13 | LVISKB_1450 | -
MNXR6370_i: Carbon-dioxide:ammonia ligase (ADP-forming,carbamate-phosphorylating) | 3 H(+) + carbamoyl phosphate(2-) + 2 ADP + phosphate ⇌ CO(2) + NH4(+) + H2O + 2 ATP | intracellular | 6.3.4.16 | LVISKB_2010 or LVISKB_2280 | -
MNXR2856_i: carbonate hydro-lyase (carbon-dioxide-forming) | H(+) + bicarbonate ⇌ CO(2) + H2O | intracellular | 1.6.5.4, 4.2.1.1 | LVISKB_2320 | -
MNXR5992_i: ATP:carbamate phosphotransferase | ATP + carbamate ⇌ carbamoyl phosphate(2-) + ADP | intracellular | 2.7.2.2, 6.3.4.16 | LVISKB_2010 or LVISKB_2280 | -

Genes: LVISKB_0980, LVISKB_2320, LVISKB_2010, LVISKB_2280, LVISKB_1450